Pathway: Nucleotide metabolism - Aurantimicrobium sp. MWH-Uga1
KEGG pathway auw01232
Organism: Aurantimicrobium sp. MWH-Uga1 (Prokaryotes > Bacteria > Actinomycetota > Aurantimicrobium)
Derived from the reference map by orthology, which does not show that the pathway is active here.
Class: Pathway map

Deoxyribonucleotide biosynthesis, ADP/GDP/CDP/UDP => dATP/dGTP/dCTP/dUTP (module M00053, complete in this genome):
1. ADP => dADP. dADP + Thioredoxin disulfide + H2O <=> Thioredoxin + ADP (R02017, EC 1.17.4.1). Catalysed by ribonucleoside-diphosphate reductase alpha chain: nrdA (AURUGA1_00326); ribonucleoside-diphosphate reductase beta chain: nrdB (AURUGA1_00327).
2. dADP <=> dATP. ATP + dADP <=> ADP + dATP (R01137, EC 2.7.4.6). Catalysed by nucleoside-diphosphate kinase: ndkA (AURUGA1_00731).
3. New starting compound: GDP => dGDP. dGDP + Thioredoxin disulfide + H2O <=> GDP + Thioredoxin (R02019, EC 1.17.4.1). Catalysed by ribonucleoside-diphosphate reductase alpha chain: nrdA; ribonucleoside-diphosphate reductase beta chain: nrdB.
4. dGDP <=> dGTP. ATP + dGDP <=> ADP + dGTP (R01857, EC 2.7.4.6). Catalysed by nucleoside-diphosphate kinase: ndkA.
5. New starting compound: CDP => dCDP. dCDP + Thioredoxin disulfide + H2O <=> Thioredoxin + CDP (R02024, EC 1.17.4.1). Catalysed by ribonucleoside-diphosphate reductase alpha chain: nrdA; ribonucleoside-diphosphate reductase beta chain: nrdB.
6. dCDP <=> dCTP. ATP + dCDP <=> ADP + dCTP (R02326, EC 2.7.4.6). Catalysed by nucleoside-diphosphate kinase: ndkA.
7. New starting compound: UDP <=> dUDP. dUDP + Thioredoxin disulfide + H2O <=> Thioredoxin + UDP (R02018, EC 1.17.4.1). Catalysed by ribonucleoside-diphosphate reductase alpha chain: nrdA; ribonucleoside-diphosphate reductase beta chain: nrdB.
8. dUDP <=> dUTP. ATP + dUDP <=> ADP + dUTP (R02331, EC 2.7.4.6). Catalysed by nucleoside-diphosphate kinase: ndkA.

Pyrimidine deoxyribonucleotide biosynthesis, UDP => dTTP (module M00938, complete in this genome):
1. UDP <=> dUDP. Reaction R02018 (nrdA, nrdB), as in step 7 of module M00053.
2. dUDP <=> dUTP. Reaction R02331 (ndkA), as in step 8 of module M00053.
3. dUTP => dUMP. dUTP + H2O <=> dUMP + Diphosphate (R02100, EC 3.6.1.23). Catalysed by dUTP diphosphatase: dut (AURUGA1_00907).
4. dUMP => dTMP. 5,10-Methylenetetrahydrofolate + dUMP + NADPH + H+ <=> Tetrahydrofolate + dTMP + NADP+ (R06613, EC 2.1.1.148). Catalysed by thymidylate synthase (FAD): thyX (AURUGA1_01046).
5. dTMP => dTDP. ATP + dTMP <=> ADP + dTDP (R02094, EC 2.7.4.9). Catalysed by dTMP kinase: tmk (AURUGA1_01334).
6. dTDP <=> dTTP. ATP + dTDP <=> ADP + dTTP (R02093, EC 2.7.4.6). Catalysed by nucleoside-diphosphate kinase: ndkA.

Guanine ribonucleotide biosynthesis, IMP => GDP,GTP (module M00050, complete in this genome):
1. IMP => Xanthosine 5'-phosphate. IMP + NAD+ + H2O <=> Xanthosine 5'-phosphate + NADH + H+ (R01130, EC 1.1.1.205). Catalysed by IMP dehydrogenase: AURUGA1_00221, guaB (AURUGA1_00222).
2. Xanthosine 5'-phosphate => GMP. ATP + Xanthosine 5'-phosphate + Ammonia <=> AMP + Diphosphate + GMP (R01230, EC 6.3.5.2). Catalysed by GMP synthase (glutamine-hydrolysing): guaA_1 (AURUGA1_00217), guaA_3 (AURUGA1_01422). Alternatively: ATP + Xanthosine 5'-phosphate + L-Glutamine + H2O <=> AMP + Diphosphate + GMP + L-Glutamate (R01231, EC 6.3.5.2). Catalysed by GMP synthase (glutamine-hydrolysing): guaA_1, guaA_3.
3. GMP <=> GDP. ATP + GMP <=> ADP + GDP (R00332, EC 2.7.4.8). Catalysed by guanylate kinase: gmk (AURUGA1_00854).
4. GDP <=> GTP. ATP + GDP <=> ADP + GTP (R00330, EC 2.7.4.6). Catalysed by nucleoside-diphosphate kinase: ndkA.

Pyrimidine ribonucleotide biosynthesis, UMP => UDP/UTP,CDP/CTP (module M00052, complete in this genome):
1. UMP <=> UDP. ATP + UMP <=> ADP + UDP (R00158, EC 2.7.4.22). Catalysed by uridylate kinase: pyrH (AURUGA1_00572).
2. UDP <=> UTP. ATP + UDP <=> ADP + UTP (R00156, EC 2.7.4.6). Catalysed by nucleoside-diphosphate kinase: ndkA.
3. UTP => CTP. ATP + UTP + Ammonia <=> ADP + Orthophosphate + CTP (R00571, EC 6.3.4.2). Catalysed by CTP synthase: pyrG (AURUGA1_00678). Alternatively: ATP + UTP + L-Glutamine + H2O <=> ADP + Orthophosphate + CTP + L-Glutamate (R00573, EC 6.3.4.2). Catalysed by CTP synthase: pyrG.
4. CTP <=> CDP. ATP + CDP <=> ADP + CTP (R00570, EC 2.7.4.6). Catalysed by nucleoside-diphosphate kinase: ndkA.

Adenine ribonucleotide biosynthesis, IMP => ADP,ATP (module M00049, complete in this genome):
1. IMP => N6-(1,2-Dicarboxyethyl)-AMP. GTP + IMP + L-Aspartate <=> GDP + Orthophosphate + N6-(1,2-Dicarboxyethyl)-AMP (R01135, EC 6.3.4.4). Catalysed by adenylosuccinate synthase: purA (AURUGA1_01506).
2. N6-(1,2-Dicarboxyethyl)-AMP => AMP. N6-(1,2-Dicarboxyethyl)-AMP <=> Fumarate + AMP (R01083, EC 4.3.2.2). Catalysed by adenylosuccinate lyase: purB (AURUGA1_00055).
3. AMP <=> ADP. ATP + AMP <=> 2 ADP (R00127, EC 2.7.4.3). Catalysed by adenylate kinase: adk (AURUGA1_00186).
4. ADP <=> ATP. ATP + NDP <=> ADP + Nucleoside triphosphate (R00331, EC 2.7.4.6). Catalysed by nucleoside-diphosphate kinase: ndkA.

Further reactions:
Adenosine => Inosine. Adenosine + H2O <=> Inosine + Ammonia (R01560, EC 3.5.4.4). Catalysed by adenosine deaminase: AURUGA1_01303.
Inosine <=> Hypoxanthine. Inosine + Orthophosphate <=> Hypoxanthine + alpha-D-Ribose 1-phosphate (R01863, EC 2.4.2.1). Catalysed by purine-nucleoside phosphorylase: punA_1 (AURUGA1_01302), punA_2 (AURUGA1_01367).
Guanosine <=> Guanine. Guanosine + Orthophosphate <=> Guanine + alpha-D-Ribose 1-phosphate (R02147, EC 2.4.2.1). Catalysed by purine-nucleoside phosphorylase: punA_1, punA_2.
Adenine <=> AMP. AMP + Diphosphate <=> Adenine + 5-Phospho-alpha-D-ribose 1-diphosphate (R00190, EC 2.4.2.7). Catalysed by adenine phosphoribosyltransferase: apt (AURUGA1_00546).
Hypoxanthine => IMP. IMP + Diphosphate <=> Hypoxanthine + 5-Phospho-alpha-D-ribose 1-diphosphate (R01132, EC 2.4.2.8). Catalysed by hypoxanthine phosphoribosyltransferase: hpt (AURUGA1_00117).
dGTP => Deoxyguanosine. dGTP + H2O <=> Deoxyguanosine + Triphosphate (R01856, EC 3.1.5.1). Catalysed by dGTPase: dgt (AURUGA1_00961).
Deoxyguanosine <=> Guanine. Deoxyguanosine + Orthophosphate <=> Guanine + 2-Deoxy-D-ribose 1-phosphate (R01969, EC 2.4.2.1). Catalysed by purine-nucleoside phosphorylase: punA_1, punA_2.
Guanine => GMP. GMP + Diphosphate <=> Guanine + 5-Phospho-alpha-D-ribose 1-diphosphate (R01229, EC 2.4.2.8). Catalysed by hypoxanthine phosphoribosyltransferase: hpt.
dGMP <=> dGDP. ATP + dGMP <=> ADP + dGDP (R02090, EC 2.7.4.8). Catalysed by guanylate kinase: gmk.
Uracil => UMP. UMP + Diphosphate <=> Uracil + 5-Phospho-alpha-D-ribose 1-diphosphate (R00966, EC 2.4.2.9). Catalysed by uracil phosphoribosyltransferase: upp (AURUGA1_01363); pyrimidine operon attenuation protein / uracil phosphoribosyltransferase: pyrR (AURUGA1_00861).
CMP <=> CDP. ATP + CMP <=> ADP + CDP (R00512, EC 2.7.4.25). Catalysed by CMP/dCMP kinase: cmk (AURUGA1_00686).
Cytidine => Uridine. Cytidine + H2O <=> Uridine + Ammonia (R01878, EC 3.5.4.5). Catalysed by cytidine deaminase: cdd (AURUGA1_01370).
dUMP => dUDP. ATP + dUMP <=> ADP + dUDP (R02098, EC 2.7.4.9). Catalysed by dTMP kinase: tmk.
Deoxyuridine => dUMP. ATP + Deoxyuridine <=> ADP + dUMP (R02099, EC 2.7.1.21). Catalysed by thymidine kinase: tdk (AURUGA1_01347).
dCMP <=> dCDP. ATP + dCMP <=> ADP + dCDP (R01665, EC 2.7.4.25). Catalysed by CMP/dCMP kinase: cmk.
Deoxycytidine => Deoxyuridine. Deoxycytidine + H2O <=> Deoxyuridine + Ammonia (R02485, EC 3.5.4.5). Catalysed by cytidine deaminase: cdd.
dCTP => dUTP. dCTP + H2O <=> dUTP + Ammonia (R02325, EC 3.5.4.13). Catalysed by dCTP deaminase: dcd (AURUGA1_01595).
Thymidine => dTMP. ATP + Thymidine <=> ADP + dTMP (R01567, EC 2.7.1.21). Catalysed by thymidine kinase: tdk.
Thymidine <=> Thymine. Thymidine + Orthophosphate <=> Thymine + 2-Deoxy-D-ribose 1-phosphate (R01570, EC 2.4.2.4). Catalysed by thymidine phosphorylase: pdp (AURUGA1_01369).
dTTP => dTMP. dTTP + H2O <=> dTMP + Diphosphate (R11323, EC 3.6.1.-). Catalysed by nucleoside triphosphate pyrophosphatase: yceF (AURUGA1_01299).
Adenosine <=> Adenine. Adenosine + Orthophosphate <=> Adenine + alpha-D-Ribose 1-phosphate (R01561, EC 2.4.2.1). Catalysed by purine-nucleoside phosphorylase: punA_1, punA_2.
Xanthine => Xanthosine 5'-phosphate. Xanthosine 5'-phosphate + Diphosphate <=> Xanthine + 5-Phospho-alpha-D-ribose 1-diphosphate (R02142, EC 2.4.2.8). Catalysed by hypoxanthine phosphoribosyltransferase: hpt.
Xanthosine <=> Xanthine. Xanthosine + Orthophosphate <=> Xanthine + alpha-D-Ribose 1-phosphate (R02297, EC 2.4.2.1). Catalysed by purine-nucleoside phosphorylase: punA_1, punA_2.
UTP => UMP. UTP + H2O <=> UMP + Diphosphate (R00662, EC 3.6.1.-). Catalysed by nucleoside triphosphate pyrophosphatase: yceF.
CTP => CMP. CTP + H2O <=> CMP + Diphosphate (R00515, EC 3.6.1.-). Catalysed by nucleoside triphosphate pyrophosphatase: yceF.
XTP => Xanthosine 5'-phosphate. XTP + H2O <=> Xanthosine 5'-phosphate + Diphosphate (R02720, EC 3.6.1.66). Catalysed by XTP/dITP diphosphohydrolase: AURUGA1_00523.
dIDP <=> dITP. ATP + dIDP <=> ADP + dITP (R03530, EC 2.7.4.6). Catalysed by nucleoside-diphosphate kinase: ndkA.
dITP => 2'-Deoxyinosine 5'-phosphate. dITP + H2O <=> 2'-Deoxyinosine 5'-phosphate + Diphosphate (R03531, EC 3.6.1.66). Catalysed by XTP/dITP diphosphohydrolase: AURUGA1_00523.
Deoxyinosine <=> Hypoxanthine. Deoxyinosine + Orthophosphate <=> Hypoxanthine + 2-Deoxy-D-ribose 1-phosphate (R02748, EC 2.4.2.1). Catalysed by purine-nucleoside phosphorylase: punA_1, punA_2.
IDP <=> ITP. ATP + IDP <=> ADP + ITP (R00722, EC 2.7.4.6). Catalysed by nucleoside-diphosphate kinase: ndkA.
dAMP <=> dADP. ATP + dAMP <=> ADP + dADP (R01547, EC 2.7.4.3). Catalysed by adenylate kinase: adk.
Deoxyadenosine => Deoxyinosine. Deoxyadenosine + H2O <=> Deoxyinosine + Ammonia (R02556, EC 3.5.4.4). Catalysed by adenosine deaminase: AURUGA1_01303.
Deoxyadenosine <=> Adenine. Deoxyadenosine + Orthophosphate <=> Adenine + 2-Deoxy-D-ribose 1-phosphate (R02557, EC 2.4.2.1). Catalysed by purine-nucleoside phosphorylase: punA_1, punA_2.

Modules complete in this genome:
Adenine ribonucleotide biosynthesis, IMP => ADP,ATP (M00049)
Guanine ribonucleotide biosynthesis, IMP => GDP,GTP (M00050)
Pyrimidine ribonucleotide biosynthesis, UMP => UDP/UTP,CDP/CTP (M00052)
Deoxyribonucleotide biosynthesis, ADP/GDP/CDP/UDP => dATP/dGTP/dCTP/dUTP (M00053)
Pyrimidine deoxyribonucleotide biosynthesis, UDP => dTTP (M00938)
